SRR9222322.asm1 (Gibbons-Lab/2021_microbiome_course_data): Iron uptake and metabolism
Organism: an organism or community that the file does not name
4 reactions and 2 genes.
The model file names no subsystems; reactions are grouped by the subsystem or pathway that their identifiers have in BiGG, VMH, KEGG or MetaCyc, so a group may be only a fragment of its pathway.

1. Ferrypioverdine  Pputida specific  Ton dependent transport (FE3PYOVD2tonex)
   Ferrypyoverdine P putida KT2440 specific [extracellular space] + H+ [periplasm] -> Ferrypyoverdine P putida KT2440 specific [periplasm] + H+ [cytosol]

2. Ferrypyoverdine  dissociation reduction  Pputida specific (FE3PYOVDDR2)
   2 Ferrypyoverdine P putida KT2440 specific + Reduced pyrroloquinoline-quinone <-> 2 Fe2+ + 2 H+ + Pyrroloquinoline-quinone + 2 Pyoverdine P putida specific  (periplasm)

3. Pyoverdine export system (PYOVD2tex)
   ATP [cytosol] + H2O [cytosol] + Pyoverdine P putida specific [periplasm] -> ADP [cytosol] + H+ [cytosol] + Phosphate [cytosol] + Pyoverdine P putida specific [extracellular space]
   Genes: k141_6_8 and k141_88_108

4. Ferripyoverdine complex formation  P putida KT2440 specific (FE3PYOVDL2)
   Iron (Fe3+) + Pyoverdine P putida specific <-> Ferrypyoverdine P putida KT2440 specific  (extracellular space)
   Genes: none (spontaneous)

Genes: k141_6_8, k141_88_108